Galactose metabolism in Arcobacter butzleri 7h1h
Subsystem of AGORA2 Arcobacter butzleri 7h1h, a genome-scale metabolic model of Arcobacter butzleri 7h1h, version 2.01. It holds 4 reactions and 7 genes.

- 2-Dehydro-3-deoxy-D-galactonate 6-phosphate <-> Glyceraldehyde 3-phosphate + Pyruvate in the cytosol. 2-dehydro-3-deoxy-6-phosphogalactonate aldolase (EC 4.1.2.21), encoded by WP_020848485.1 or A7H1H_RS09650.
- D-Glucose 1-phosphate + proton + UTP <-> Diphosphate + UDPglucose in the cytosol. UTP-Glucose-1-Phosphate Uridylyltransferase (EC 2.7.7.9), encoded by A7H1H_RS04030 or WP_020847671.1.
- UDPglucose <-> UDP-D-galactose(2-) in the cytosol. UDPglucose 4-Epimerase (EC 5.1.3.2), encoded by A7H1H_RS03325 or WP_004510437.1.
- 1,4-Lactone + Water <-> 4-Hydroxyacid + proton in the cytosol. 1,4-Lactone hydroxyacylhydrolase, encoded by WP_020847537.1.

Genes: WP_020848485.1, A7H1H_RS09650, A7H1H_RS04030, WP_020847671.1, WP_020847537.1, A7H1H_RS03325, WP_004510437.1